One subsystem of Polaromonas sp. JS666 (ModelSEED/ProjectNotebooks), a genome-scale metabolic model of Polaromonas sp. JS666: 3 reactions and 3 genes.
The model file names no subsystems; reactions are grouped by the subsystem or pathway that their identifiers have in BiGG, VMH, KEGG or MetaCyc, so a group may be only a fragment of its pathway.

1. L-Alanine racemase, EC 5.1.1.1
   L-Alanine <=> D-Alanine  (cytosol)
   Genes: peg_3441

2. D-AlanineD-Alanine ligase (ADP-forming), EC 6.3.2.4
   ATP + 2 D-Alanine => Ala-Ala + H+ + Phosphate + ADP  (cytosol)
   Genes: peg_3328

3. D-Alanine:2-oxoglutarate aminotransferase, EC 2.6.1.21
   2-Oxoglutarate + D-Alanine <=> Pyruvate + D-Glutamate  (cytosol)
   Genes: peg_3520

Genes: peg_3328, peg_3520, peg_3441

Subsystem: D-Alanine metabolism